Faecalibacterium_prausnitzii_SL3_3_kbase_refined (hzauzqy/Exogenous-Nutrients): Histidine metabolism
Organism: Faecalibacterium prausnitzii
10 reactions and 9 genes.

1. ATP phosphoribosyltransferase, EC 2.4.2.17
   ATP + 5-Phospho-alpha-D-ribose 1-diphosphate -> Diphosphate + 1-(5-Phosphoribosyl)-ATP  (cytosol)
   Genes: Faecalibacterium_prausnitzii_SL3_3.fna_assembly.RAST.CDS.1895 or Faecalibacterium_prausnitzii_SL3_3.fna_assembly.RAST.CDS.1895

2. phosphoribosyl-ATP pyrophosphatase, EC 3.6.1.31
   Water + 1-(5-Phosphoribosyl)-ATP -> proton + Diphosphate + 1-(5-Phosphoribosyl)-AMP  (cytosol)
   Genes: Faecalibacterium_prausnitzii_SL3_3.fna_assembly.RAST.CDS.1888

3. phosphoribosyl-AMP cyclohydrolase, EC 3.5.4.19
   Water + 1-(5-Phosphoribosyl)-AMP -> 1-(5-Phosphoribosyl)-5-[(5-phosphoribosylamino)methylideneamino]imidazole-4-carboxamide  (cytosol)
   Genes: Faecalibacterium_prausnitzii_SL3_3.fna_assembly.RAST.CDS.1888

4. 1-(5-phosphoribosyl)-5-[(5-phosphoribosylamino)methylideneamino)imidazole-4-carboxamide isomerase, EC 5.3.1.16
   1-(5-Phosphoribosyl)-5-[(5-phosphoribosylamino)methylideneamino]imidazole-4-carboxamide <-> 5-[(5-phospho-1-deoxyribulos-1-ylamino)methylideneamino]-1-(5-phosphoribosyl)imidazole-4-carboxamide  (cytosol)
   Genes: Faecalibacterium_prausnitzii_SL3_3.fna_assembly.RAST.CDS.1890

5. Imidazole-glycerol-3-phosphate synthase, EC 2.4.2.-, 4.1.3.-, 4.3.2.
   L-glutamine + 5-[(5-phospho-1-deoxyribulos-1-ylamino)methylideneamino]-1-(5-phosphoribosyl)imidazole-4-carboxamide -> 5-Amino-1-(5-Phospho-D-ribosyl)imidazole-4-carboxamide + D-erythro-1-(Imidazol-4-yl)glycerol 3-phosphate + L-glutamate + proton  (cytosol)
   Genes: Faecalibacterium_prausnitzii_SL3_3.fna_assembly.RAST.CDS.1889 or Faecalibacterium_prausnitzii_SL3_3.fna_assembly.RAST.CDS.1891

6. imidazoleglycerol-phosphate dehydratase, EC 4.2.1.19
   D-erythro-1-(Imidazol-4-yl)glycerol 3-phosphate -> Water + 3-(Imidazol-4-yl)-2-oxopropyl phosphate  (cytosol)
   Genes: Faecalibacterium_prausnitzii_SL3_3.fna_assembly.RAST.CDS.1892

7. Histidinol-phosphate aminotransferase (EC 2.6.1.9)
   2-Oxoglutarate + L-Histidinol phosphate <-> L-glutamate + 3-(Imidazol-4-yl)-2-oxopropyl phosphate  (cytosol)
   Genes: Faecalibacterium_prausnitzii_SL3_3.fna_assembly.RAST.CDS.1893

8. histidinol-phosphatase, EC 3.1.3.15
   Water + L-Histidinol phosphate -> L-Histidinol + hydrogenphosphate  (cytosol)
   Genes: Faecalibacterium_prausnitzii_SL3_3.fna_assembly.RAST.CDS.1887

9. L-histidinol:NAD+ oxidoreductase
   L-Histidinol + Nicotinamide adenine dinucleotide <-> proton + L-Histidinal + Nicotinamide adenine dinucleotide - reduced  (cytosol)
   Genes: Faecalibacterium_prausnitzii_SL3_3.fna_assembly.RAST.CDS.1894

10. L-histidinal:NAD+ oxidoreductase
   Water + L-Histidinal + Nicotinamide adenine dinucleotide -> 2 proton + L-histidine + Nicotinamide adenine dinucleotide - reduced  (cytosol)
   Genes: Faecalibacterium_prausnitzii_SL3_3.fna_assembly.RAST.CDS.1894